Glyoxylate Metabolism in an organism or community that the file does not name
Subsystem of iSDY_1059 (pascalaldo/bigg_models_data), a genome-scale metabolic model of an organism or community that the file does not name. It holds 4 reactions and 4 genes.
The model file names no subsystems; reactions are grouped by the subsystem or pathway that their identifiers have in BiGG, VMH, KEGG or MetaCyc, so a group may be only a fragment of its pathway.

1. glyoxalate carboligase (GLXCL), EC 4.1.1.47
   2 Glyoxylate + H+ → 2-Hydroxy-3-oxopropanoate + CO2  (cytosol)
   Genes: SDY_0395

2. Glycolate dehydrogenase (NAD) (GLYCLTDx), EC 1.1.1.26, 1.1.1.29, 1.1.1.79
   Glyoxylate + H+ + NADH → Glycolate + NAD+  (cytosol)
   Genes: SDY_4350 or SDY_1004

3. Glycolate dehydrogenase (NADP) (GLYCLTDy), EC 1.1.1.79
   Glyoxylate + H+ + NADPH → Glycolate + NADP+  (cytosol)
   Genes: SDY_1004 or SDY_4350

4. glycerate kinase (GLYCK), EC 2.7.1.31
   ATP + (R)-Glycerate → 3-Phospho-D-glycerate + ADP + H+  (cytosol)
   Genes: SDY_3318